# Carbapenem biosynthesis - Synechococcus sp. WH 8103
KEGG pathway synw00332
Organism: Synechococcus sp. WH 8103 (Prokaryotes > Bacteria > Cyanobacteriota > Synechococcus)
Derived from the reference map by orthology, which does not show that the pathway is active here.
Class: Metabolism > Biosynthesis of other secondary metabolites

Carbapenems are broad-spectrum beta-lactam antibiotics, which are often considered as the antibiotics of last resort. A naturally occurring carbapenem, thienamycin, was first discovered in Streptomyces cattleya. This diagram shows how a simple carbapenem, carbapenem-3-carboxylate, is synthesized from malonyl-CoA and pyrroline-5-carboxylate. For structurally complex carbapenems, such as thienamycin, olivanic acid, epi-thienamycin and carbapenems of the OA-6129 group, uncertainty remains about the mechanism and timing for the inversion of the C-5 carbapenam bridgehead, the desaturation of the C-2/C-3 bond and the attachment of the C-2 and C-6 side chains.

## Reactions
L-Glutamate => L-Glutamyl 5-phosphate. ATP + L-Glutamate <=> ADP + L-Glutamyl 5-phosphate (R00239, EC 2.7.2.11). Catalysed by glutamate 5-kinase: proB (SynWH8103_00893).
L-Glutamyl 5-phosphate => L-Glutamate 5-semialdehyde. L-Glutamate 5-semialdehyde + Orthophosphate + NADP+ <=> L-Glutamyl 5-phosphate + NADPH + H+ (R03313, EC 1.2.1.41). Catalysed by glutamate-5-semialdehyde dehydrogenase: proA (SynWH8103_01683).
